One subsystem of AGORA2 Clostridium butyricum E4 str BoNT E BL5262, a genome-scale metabolic model of Clostridium butyricum E4 str BoNT E BL5262, version 2.01: 12 reactions and 24 genes.

reaction | equation | compartment | EC | gene rule | PMID
4-hydroxy-tetrahydrodipicolinate synthase | L-Aspartate 4-semialdehyde + Pyruvate ⇌ 4-hydroxy-tetrahydrodipicolinate + H2O + H+ | cytosol | - | 632245.3.2937.peg or 632245.3.4195.peg or 632245.3.4248.peg or 632245.3.775.peg | -
4-hydroxy-tetrahydrodipicolinate reductase | 4-hydroxy-tetrahydrodipicolinate + H+ + NADH ⇌ H2O + NAD+ + 2,3,4,5-Tetrahydrodipicolinate | cytosol | - | 632245.3.2938.peg | -
L,L-diaminopimelate aminotransferase (irreversible) | L-glutamate + H2O + H+ + 2,3,4,5-Tetrahydrodipicolinate → LL-2,6-Diaminoheptanedioate + 2-Oxoglutarate | cytosol | - | 632245.3.2953.peg or 632245.3.687.peg | -
diaminopimelate epimerase | LL-2,6-Diaminoheptanedioate ⇌ meso-2,6-Diaminoheptanedioate | cytosol | 5.1.1.7 | g.2662.peg.1323 | -
diaminopimelate decarboxylase | meso-2,6-Diaminoheptanedioate + H+ → CO2 + L-lysine | cytosol | 4.1.1.20 | g.2662.peg.3912 | -
lysine decarboxylase | H+ + L-lysine → 1,5-Diaminopentane + CO2 | cytosol | 4.1.1.18 | g.2662.peg.2646 or g.2662.peg.454 | -
Acetyl-L,L-diaminopimelate aminotransferase | 2-Oxoglutarate + N6-Acetyl-LL-2,6-diaminoheptanedioate ⇌ N Acetyl L 2 amino 6 oxopimelate + L-glutamate | cytosol | 2.6.1.- | 632245.3.1780.peg or 632245.3.2002.peg or 632245.3.747.peg | -
homocitrate synthase | Acetyl-CoA + 2-Oxoglutarate + H2O → CoA + H+ + Homocitrate | cytosol | 2.3.3.14 | g.2662.peg.3656 or g.2662.peg.3429 or g.2662.peg.3048 | -
5-Aminopentanamide amidohydrolase | 5-Aminopentanamide + H2O → 5-Aminopentanoate + Ammonium | cytosol | 3.5.1.30 | g.2662.peg.1478 | -
N-acetyl-L,L-diaminopimelate deacetylase irreversible | H2O + N6-Acetyl-LL-2,6-diaminoheptanedioate → LL-2,6-Diaminoheptanedioate + Acetate | cytosol | - | 632245.3.2057_17.peg | -
dihydrodipicolinate synthase | L-Aspartate 4-semialdehyde + Pyruvate → 2,3-Dihydrodipicolinate + 2 H2O + H+ | cytosol | 4.3.3.7 | g.2662.peg.2450 or g.2662.peg.3034 or g.2662.peg.3373 or g.2662.peg.4194 | -
dihydrodipicolinate reductase (NADPH) | 2,3-Dihydrodipicolinate + H+ + NADPH → NADP+ + 2,3,4,5-Tetrahydrodipicolinate | cytosol | 1.3.1.26 | g.2662.peg.2323 | -

Subsystem: Lysine metabolism